A KEGG organism pathway
Organism: Salmonella enterica subsp. enterica serovar Typhimurium DT2 (Prokaryotes > Bacteria > Enterobacteria > Salmonella)
Projected from a reference pathway through KEGG orthologs, so not all of it need apply to this organism.

## Reactions
Trinitrotoluene => 4-Hydroxylamino-2,6-dinitrotoluene. Trinitrotoluene + 2 NADPH + 2 H+ <=> 4-Hydroxylamino-2,6-dinitrotoluene + 2 NADP+ + H2O (R08014, EC 1.-.-.-). Catalysed by nitroreductase: mdaA (STMDT2_08501); nitroreductase / dihydropteridine reductase: nfnB (STMDT2_05691); N-ethylmaleimide reductase: nemA (STMDT2_13661).
2,4-Diamino-6-nitrotoluene <=> 2,4-Diamino-6-hydroxylaminotoluene (R08034, EC 1.12.99.6). Catalysed by hydrogenase large subunit: hyaB2 (STMDT2_14641), hybC (STMDT2_30411), STMDT2_17071; hydrogenase small subunit: hyaA2 (STMDT2_14651), hyaA (STMDT2_17061), hyb0 (STMDT2_30441).
Trinitrotoluene => 4-Hydroxylamino-2,6-dinitrotoluene. Trinitrotoluene + 2 NADH + 2 H+ <=> 4-Hydroxylamino-2,6-dinitrotoluene + 2 NAD+ + H2O (R08017, EC 1.-.-.-). Catalysed by nitroreductase: mdaA; nitroreductase / dihydropteridine reductase: nfnB; N-ethylmaleimide reductase: nemA.
Trinitrotoluene => 2-Hydroxylamino-4,6-dinitrotoluene. Trinitrotoluene + 2 NADH + 2 H+ <=> 2-Hydroxylamino-4,6-dinitrotoluene + 2 NAD+ + H2O (R08042, EC 1.-.-.-). Catalysed by nitroreductase: mdaA; nitroreductase / dihydropteridine reductase: nfnB; N-ethylmaleimide reductase: nemA.

## Compounds on the reference map, across all species
4-Cresol; (S)-Methylmalonate semialdehyde; 2,4-Dinitrotoluene; 2,4-Diaminotoluene; Trinitrotoluene; 4-Hydroxylamino-2,6-dinitrotoluene; 2-Hydroxylamino-4,6-dinitrotoluene; 4-Amino-2,6-dinitrotoluene; 2-Amino-4,6-dinitrotoluene; 2,4-Diamino-6-nitrotoluene; 2,6-Diamino-4-nitrotoluene; 2-Amino-4-nitrotoluene; 2,4-Diamino-6-hydroxylaminotoluene; 2,4,6-Triaminotoluene; 2,4,6-Trihydroxytoluene; 2,4-Dihydroxylamino-6-nitrotoluene; 4-Amino-2-hydroxylamino-6-nitrotoluene; 4,4',6,6'-Tetranitro-2,2'-azoxytoluene; 2,4',6,6'-Tetranitro-2',4-azoxytoluene; 2,2',6,6'-Tetranitro-4,4'-azoxytoluene; 2-Amino-5-hydroxyl-4-hydroxylamino-6-nitrotoluene; 4-Acetamido-2-amino-6-nitrotoluene; 4-Methyl-5-nitrocatechol; 2-Hydroxy-5-methylquinone; 2,4,5-Trihydroxytoluene; cis,cis-2,4-Dihydroxy-5-methyl-6-oxo-2,4-hexadienoate; 4-Amino-2-nitrotoluene

The pathway described above: Nitrotoluene degradation - Salmonella enterica subsp. enterica serovar Typhimurium DT2
KEGG pathway senr00633
Class: Metabolism > Xenobiotics biodegradation and metabolism

## Related pathways
Valine, leucine and isoleucine degradation; Toluene degradation
